One subsystem of Path2Models BMID000000140211, a genome-scale metabolic model of Pelagibacter sp. (strain IMCC9063): 7 reactions and 11 genes.
The model assigns no subsystems; reactions are grouped by the KEGG pathway of their KEGG reaction, so a group may be only a fragment of its pathway. Arrows are two-way because the pipeline did not curate directions.

reaction | equation | compartment | EC | gene rule | PMID
alpha-D-Glucose 6-phosphate ketol-isomerase | beta-D-fructofuranose 6-phosphate(2-) ⇌ alpha-D-glucose 6-phosphate(2-) | intracellular | 5.3.1.9 | SAR11G3_00650 or MetaCyc_GHAA_664_MONOMER | -
alpha-D-Glucose 1-phosphate 1,6-phosphomutase | alpha-D-glucose 6-phosphate(2-) ⇌ alpha-D-glucose 1-phosphate(2-) | intracellular | 5.4.2.10, 5.4.2.2, 5.4.2.5, 5.4.2.6, 5.4.2.8 | SAR11G3_01287 | -
UTP:alpha-D-glucose-1-phosphate uridylyltransferase | H(+) + diphosphate(3-) + UDP-D-glucose(2-) ⇌ H(+) + UTP (3-) + alpha-D-glucose 1-phosphate(2-) | intracellular | 2.7.7.9 | SAR11G3_01194 or MetaCyc_GHAA_1221_MONOMER | -
CTP:alpha-D-glucose-1-phosphate cytidylyltransferase | H(+) + diphosphate(3-) + CDP-D-glucose(2-) ⇌ H(+) + CTP(3-) + alpha-D-glucose 1-phosphate(2-) | intracellular | 2.7.7.33 | SAR11G3_00082 or MetaCyc_GHAA_85_MONOMER | -
UDP-glucose:NAD+ 6-oxidoreductase | H2O + UDP-D-glucose(2-) + 2 NAD(+) ⇌ 3 H(+) + 2 NADH(2-) + UDP-alpha-D-glucuronate(3-) | intracellular | 1.1.1.22 | SAR11G3_01193 or MetaCyc_GHAA_1220_MONOMER | -
ATP:D-fructose 6-phosphotransferase | H(+) + ADP + beta-D-fructofuranose 6-phosphate(2-) ⇌ beta-D-fructofuranose + ATP | intracellular | 2.7.1.1, 2.7.1.4 | MetaCyc_GHAA_439_MONOMER | -
1,4-(1,3;1,4)-beta-D-Glucan 4-glucanohydrolase | H2O + Cellulose ⇌ cellobiose + Cellulose | intracellular | 3.2.1.4, 3.2.1.91 | SAR11G3_00011 | -

Subsystem: Starch and sucrose metabolism